Fructose and mannose metabolism in Bacillus cereus BAG6O 2
Subsystem of AGORA2 Bacillus cereus BAG6O 2, a genome-scale metabolic model of Bacillus cereus BAG6O 2, version 2.01. It holds 19 reactions and 41 genes.

1. ATP:erythritol 4-phosphotransferase
   ATP + Erythritol <=> ADP + D-Erythritol 4-phosphate  (cytosol)
   Genes: IEM_RS21330 or WP_002201498.1

2. D-Fructose 1-Phosphate D-Glyceraldehyde-3-Phosphate-Lyase, EC 4.1.2.13
   D-Fructose 1-phosphate <=> Dihydroxyacetone phosphate + D-Glyceraldehyde  (cytosol)
   Genes: IEM_RS13905

3. Triokinase, EC 2.7.1.28
   ATP + D-Glyceraldehyde => ADP + Glyceraldehyde 3-phosphate + proton  (cytosol)
   Genes: IEM_RS15520 or IEM_RS22265 or IEM_RS23100 or IEM_RS19630 or IEM_RS01005 or IEM_RS22885 or IEM_RS28285 or WP_002113336.1

4. Fructose-2, 6-Bisphosphate 2-Phosphatase, EC 3.1.3.46
   beta-D-fructofuranose 2,6-bisphosphate(4-) + Water => D-Fructose 6-phosphate + hydrogenphosphate  (cytosol)
   Genes: IEM_RS08010

5. ADP:D-fructose-6-phosphate 1-phosphotransferase
   ADP + D-Fructose 6-phosphate <=> AMP + D-Fructose 1,6-bisphosphate + proton  (cytosol)
   Genes: WP_002114119.1 or IEM_RS24345

6. ITP:D-fructose-6-phosphate 1-phosphotransferase
   D-Fructose 6-phosphate + ITP(3-) <=> D-Fructose 1,6-bisphosphate + proton + IDP(3-)  (cytosol)
   Genes: IEM_RS14775 or IEM_RS14770 or WP_002009621.1

7. Mannose-6-Phosphate Isomerase, EC 5.3.1.8
   D-Mannose 6-phosphate <=> D-Fructose 6-phosphate  (cytosol)
   Genes: WP_002112980.1 or IEM_RS25035 or WP_002112970.1 or IEM_RS02665 or IEM_RS26430 or IEM_RS13520 or IEM_RS13515 or IEM_RS13485

8. UTP:D-Fructose-6-Phosphate 1-Phosphotransferase
   D-Fructose 6-phosphate + UTP => D-Fructose 1,6-bisphosphate + proton + UDP  (cytosol)
   Genes: IEM_RS14775 or WP_002009621.1 or IEM_RS14770

9. Fucokinase, EC 2.7.1.52
   ATP + L-fucose => ADP + L-Fucose 1-phosphate + proton  (cytosol)
   Genes: IEM_RS06070 or WP_002111268.1

10. mannose-1-phosphate guanylyltransferase, EC 2.7.7.13
   GTP + proton + D-Mannose 1-phosphate => GDP-alpha-D-mannose(2-) + Diphosphate  (cytosol)
   Genes: (WP_002112984.1 or IEM_RS08815) or (WP_002112984.1 or IEM_RS08815)

11. GDP-D-Mannose Dehydratase, EC 4.2.1.47
   GDP-alpha-D-mannose(2-) => GDP-4-dehydro-6-deoxy-alpha-D-mannose(2-) + Water  (cytosol)
   Genes: IEM_RS13570 or WP_002112996.1

12. GDP-L-Fucose Synthase, EC 1.1.1.271
   GDP-4-dehydro-6-deoxy-alpha-D-mannose(2-) + proton + Nicotinamide adenine dinucleotide phosphate - reduced => GDP-L-fucose(2-) + Nicotinamide adenine dinucleotide phosphate  (cytosol)
   Genes: IEM_RS13575

13. Mannose-1-Phosphate Guanylyltransferase (GDP), EC 2.7.7.22
   GDP + proton + D-Mannose 1-phosphate => GDP-alpha-D-mannose(2-) + hydrogenphosphate  (cytosol)
   Genes: IEM_RS13525 or IEM_RS13525

14. Alpha-galactosidase (EC 3.2.1.22)
   Water + mannotriose (beta-1,4) <=> D-Galactose + Melibiose  (cytosol)
   Genes: IEM_RS00855 or IEM_RS00860

15. Phosphomannomutase, EC 5.4.2.8
   D-Mannose 1-phosphate <=> D-Mannose 6-phosphate  (cytosol)
   Genes: IEM_RS08815

16. salicylaldehyde:NAD+ oxidoreductase
   Water + Nicotinamide adenine dinucleotide + Salicylaldehyde <=> 2 proton + Nicotinamide adenine dinucleotide - reduced + Salicylic acid, o-Hydroxybenzoic acid  (cytosol)
   Genes: IEM_RS00285 or WP_002014577.1 or WP_002109897.1 or IEM_RS06500

17. xylose isomerase, EC 5.3.1.5
   D-glucose <=> D-Fructose  (cytosol)
   Genes: WP_002112570.1 or IEM_RS11845

18. Hexokinase (D-Fructose:ATP), EC 2.7.1.1, 2.7.1.4
   ATP + D-Fructose => ADP + D-Fructose 6-phosphate + proton  (cytosol)

19. UTP:D-Tagatose 6-phosphate 1-phosphotransferase
   D-Tagatose 6-phosphate + UTP <=> proton + D-Tagatose 1,6-biphosphate + UDP  (cytosol)
   Genes: IEM_RS14775 or IEM_RS14770 or WP_002009621.1